Pathway: Carbon metabolism - Methanomethylophilus alvi
KEGG pathway max01200
Organism: Methanomethylophilus alvi (Prokaryotes > Archaea > Thermoplasmatota > Methanomethylophilus)
Derived from the reference map by orthology, which does not show that the pathway is active here.
Class: Pathway map

Carbon metabolism is the most basic aspect of life. This map presents an overall view of central carbon metabolism, where the number of carbons is shown for each compound denoted by a circle, excluding a cofactor (CoA, CoM, THF, or THMPT) that is replaced by an asterisk. The map contains carbon utilization pathways of glycolysis (map00010), pentose phosphate pathway (map00030), and citrate cycle (map00020), and six known carbon fixation pathways (map00710 and map00720) as well as some pathways of methane metabolism (map00680). The six carbon fixation pathways are: (1) reductive pentose phosphate cycle (Calvin cycle) in plants and cyanobacteria that perform oxygenic photosynthesis, (2) reductive citrate cycle in photosynthetic green sulfur bacteria and some chemolithoautotrophs, (3) 3-hydroxypropionate bi-cycle in photosynthetic green nonsulfur bacteria, two variants of 4-hydroxybutyrate pathways in Crenarchaeota called (4) hydroxypropionate-hydroxybutyrate cycle and (5) dicarboxylate-hydroxybutyrate cycle, and (6) reductive acetyl-CoA pathway in methanogenic bacteria.

## Methanogenesis, methanol => methane (module M00356, complete in this genome)
1. Methanol => 2-(Methylthio)ethanesulfonate. Methanol + Coenzyme M <=> 2-(Methylthio)ethanesulfonate + H2O (R09098, EC 2.1.1.246, 2.1.1.90). Catalysed by methanol---5-hydroxybenzimidazolylcobamide Co-methyltransferase: MMALV_09470; [methyl-Co(III) methanol/glycine betaine-specific corrinoid protein]:coenzyme M methyltransferase: MMALV_03890, MMALV_05210, MMALV_09620; methanol corrinoid protein: MMALV_09460.
2. 2-(Methylthio)ethanesulfonate + Coenzyme B => Methane + Coenzyme M 7-mercaptoheptanoylthreonine-phosphate heterodisulfide. Coenzyme B + 2-(Methylthio)ethanesulfonate <=> Coenzyme M 7-mercaptoheptanoylthreonine-phosphate heterodisulfide + Methane (R04541, EC 2.8.4.1). Catalysed by methyl-coenzyme M reductase alpha subunit: MMALV_04000; methyl-coenzyme M reductase beta subunit: MMALV_03970; methyl-coenzyme M reductase gamma subunit: MMALV_03990.
3. Coenzyme M 7-mercaptoheptanoylthreonine-phosphate heterodisulfide => Coenzyme B. Coenzyme B + Coenzyme M + 2 Oxidized ferredoxin <=> Coenzyme M 7-mercaptoheptanoylthreonine-phosphate heterodisulfide + 2 Reduced ferredoxin + 2 H+ (R11931, EC 1.8.7.3). Catalysed by heterodisulfide reductase subunit A2: MMALV_03030; heterodisulfide reductase subunit B2: MMALV_13660; heterodisulfide reductase subunit C2: MMALV_13670. Alternatively: Coenzyme M 7-mercaptoheptanoylthreonine-phosphate heterodisulfide + Dihydromethanophenazine <=> Coenzyme B + Coenzyme M + Methanophenazine (R04540, EC 1.8.98.1). Catalysed by heterodisulfide reductase subunit D: MMALV_16610. Alternatively: Coenzyme B + Coenzyme M + 2 Coenzyme F420 + 2 Reduced ferredoxin + 2 H+ <=> Coenzyme M 7-mercaptoheptanoylthreonine-phosphate heterodisulfide + 2 Reduced coenzyme F420 + 2 Oxidized ferredoxin (R11928, EC 1.8.98.4). Catalysed by heterodisulfide reductase subunit A2: MMALV_03030; heterodisulfide reductase subunit B2: MMALV_13660; heterodisulfide reductase subunit C2: MMALV_13670. Alternatively: Coenzyme B + Coenzyme M + 2 Reduced ferredoxin + 2 H+ <=> Coenzyme M 7-mercaptoheptanoylthreonine-phosphate heterodisulfide + 2 Oxidized ferredoxin + 2 Hydrogen (R11943, EC 1.8.98.5). Catalysed by heterodisulfide reductase subunit A2: MMALV_03030; heterodisulfide reductase subunit B2: MMALV_13660; heterodisulfide reductase subunit C2: MMALV_13670; F420-non-reducing hydrogenase large subunit: MMALV_03060; F420-non-reducing hydrogenase iron-sulfur subunit: MMALV_03040; F420-non-reducing hydrogenase small subunit: MMALV_03050. Alternatively: Coenzyme B + Coenzyme M + 2 Reduced ferredoxin + 2 CO2 + 2 H+ <=> Coenzyme M 7-mercaptoheptanoylthreonine-phosphate heterodisulfide + 2 Oxidized ferredoxin + 2 Formate (R11944, EC 1.8.98.6). Catalysed by heterodisulfide reductase subunit A2: MMALV_03030; heterodisulfide reductase subunit B2: MMALV_13660; heterodisulfide reductase subunit C2: MMALV_13670; F420-non-reducing hydrogenase iron-sulfur subunit: MMALV_03040.

## Pentose phosphate pathway, non-oxidative phase, fructose-6P => ribose-5P (module M00007, complete in this genome)
1. D-Fructose 6-phosphate + D-Glyceraldehyde 3-phosphate <=> D-Erythrose 4-phosphate + D-Xylulose 5-phosphate (R01067, EC 2.2.1.1). Catalysed by transketolase: MMALV_01800, MMALV_01810.
2. D-Erythrose 4-phosphate + D-Fructose 6-phosphate <=> Sedoheptulose 7-phosphate + D-Glyceraldehyde 3-phosphate. Sedoheptulose 7-phosphate + D-Glyceraldehyde 3-phosphate <=> D-Erythrose 4-phosphate + D-Fructose 6-phosphate (R08575, EC 2.2.1.2). Catalysed by transaldolase: MMALV_01820.
3. Sedoheptulose 7-phosphate + D-Glyceraldehyde 3-phosphate <=> D-Ribose 5-phosphate + D-Xylulose 5-phosphate (R01641, EC 2.2.1.1). Catalysed by transketolase: MMALV_01800, MMALV_01810.
4. D-Xylulose 5-phosphate <=> D-Ribulose 5-phosphate. D-Ribulose 5-phosphate <=> D-Xylulose 5-phosphate (R01529, EC 5.1.3.1). Catalysed by ribulose-phosphate 3-epimerase: MMALV_04660.
5. D-Ribulose 5-phosphate <=> D-Ribose 5-phosphate. Reaction R01056. No gene is listed for this step.

## Cysteine biosynthesis, serine => cysteine (module M00021, complete in this genome)
1. L-Serine => O-Acetyl-L-serine. L-Serine + Acetyl-CoA <=> O-Acetyl-L-serine + CoA (R00586, EC 2.3.1.30). Catalysed by serine O-acetyltransferase: MMALV_10360.
2. O-Acetyl-L-serine + Hydrogen sulfide => L-Cysteine. O-Acetyl-L-serine + Hydrogen sulfide <=> L-Cysteine + Acetate (R00897, EC 2.5.1.47). Catalysed by cysteine synthase: MMALV_06500, MMALV_09490.

## Pentose phosphate pathway, archaea, fructose-6P => ribose-5P (module M00580, complete in this genome)
1. D-Fructose 6-phosphate <=> D-arabino-Hex-3-ulose 6-phosphate. D-arabino-Hex-3-ulose 6-phosphate <=> D-Fructose 6-phosphate (R05339, EC 5.3.1.27). Catalysed by 6-phospho-3-hexuloisomerase: MMALV_14810; 3-hexulose-6-phosphate synthase / 6-phospho-3-hexuloisomerase: MMALV_16840.
2. D-arabino-Hex-3-ulose 6-phosphate <=> D-Ribulose 5-phosphate. D-Ribulose 5-phosphate + Formaldehyde <=> D-arabino-Hex-3-ulose 6-phosphate (R05338, EC 4.1.2.43). Catalysed by 3-hexulose-6-phosphate synthase / 6-phospho-3-hexuloisomerase: MMALV_16840.
3. D-Ribulose 5-phosphate <=> D-Ribose 5-phosphate. Reaction R01056. No gene is listed for this step.

## Reductive pentose phosphate cycle (Calvin cycle) (module M00165, partly present)
1. CO2 + D-Ribulose 1,5-bisphosphate => 3-Phospho-D-glycerate. D-Ribulose 1,5-bisphosphate + CO2 + H2O <=> 2 3-Phospho-D-glycerate (R00024, EC 4.1.1.39). Catalysed by ribulose-bisphosphate carboxylase large chain: MMALV_01870.
2. 3-Phospho-D-glycerate <=> 3-Phospho-D-glyceroyl phosphate. ATP + 3-Phospho-D-glycerate <=> ADP + 3-Phospho-D-glyceroyl phosphate (R01512, EC 2.7.2.3). Catalysed by phosphoglycerate kinase: MMALV_15100.
3. 3-Phospho-D-glyceroyl phosphate <=> D-Glyceraldehyde 3-phosphate. D-Glyceraldehyde 3-phosphate + Orthophosphate + NAD+ <=> 3-Phospho-D-glyceroyl phosphate + NADH + H+ (R01061, EC 1.2.1.59). Catalysed by glyceraldehyde-3-phosphate dehydrogenase (NAD(P)+) (phosphorylating): MMALV_15110. Alternatively: D-Glyceraldehyde 3-phosphate + Orthophosphate + NADP+ <=> 3-Phospho-D-glyceroyl phosphate + NADPH + H+ (R01063, EC 1.2.1.59). Catalysed by glyceraldehyde-3-phosphate dehydrogenase (NAD(P)+) (phosphorylating): MMALV_15110.
4. D-Glyceraldehyde 3-phosphate <=> Glycerone phosphate (R01015, EC 5.3.1.1). Catalysed by triosephosphate isomerase (TIM): MMALV_09930.
5. D-Glyceraldehyde 3-phosphate + Glycerone phosphate <=> D-Fructose 1,6-bisphosphate. D-Fructose 1,6-bisphosphate <=> Glycerone phosphate + D-Glyceraldehyde 3-phosphate (R01068, EC 4.1.2.13). Catalysed by fructose 1,6-bisphosphate aldolase/phosphatase: MMALV_09940; fructose-bisphosphate aldolase / 2-amino-3,7-dideoxy-D-threo-hept-6-ulosonate synthase: MMALV_05100.
6. D-Fructose 1,6-bisphosphate => D-Fructose 6-phosphate. D-Fructose 1,6-bisphosphate + H2O <=> D-Fructose 6-phosphate + Orthophosphate (R00762, EC 3.1.3.11). Catalysed by fructose 1,6-bisphosphate aldolase/phosphatase: MMALV_09940.
7. D-Fructose 6-phosphate + D-Glyceraldehyde 3-phosphate <=> D-Erythrose 4-phosphate + D-Xylulose 5-phosphate. Reaction R01067 (MMALV_01800, MMALV_01810), as in step 1 of module M00007.
8. D-Erythrose 4-phosphate + Glycerone phosphate => Sedoheptulose 1,7-bisphosphate. Reaction R01829. No gene is listed for this step.
9. From the product of step 7: D-Erythrose 4-phosphate + D-Fructose 6-phosphate <=> Sedoheptulose 7-phosphate + D-Glyceraldehyde 3-phosphate. Reaction R08575 (MMALV_01820), as in step 2 of module M00007.
10. From the product of step 8: Sedoheptulose 1,7-bisphosphate => Sedoheptulose 7-phosphate. Reaction R01845. No gene is listed for this step.
11. Sedoheptulose 7-phosphate + D-Glyceraldehyde 3-phosphate <=> D-Ribose 5-phosphate + D-Xylulose 5-phosphate. Reaction R01641 (MMALV_01800, MMALV_01810), as in step 3 of module M00007.
12. D-Ribose 5-phosphate <=> D-Ribulose 5-phosphate. Reaction R01056. No gene is listed for this step.
13. From the product of step 11: D-Xylulose 5-phosphate <=> D-Ribulose 5-phosphate. Reaction R01529 (MMALV_04660), as in step 4 of module M00007.
14. D-Ribulose 5-phosphate => D-Ribulose 1,5-bisphosphate. Reaction R01523. No gene is listed for this step.

## Methanogenesis, methylamine/dimethylamine/trimethylamine => methane (module M00563, partly present)
1. Methylamine => 2-(Methylthio)ethanesulfonate. Methylamine + Coenzyme M <=> Ammonia + 2-(Methylthio)ethanesulfonate (R09998, EC 2.1.1.248). Catalysed by methylamine---corrinoid protein Co-methyltransferase: MMALV_11290, MMALV_11300.
2. New starting compound: Dimethylamine => 2-(Methylthio)ethanesulfonate. Dimethylamine + Coenzyme M <=> 2-(Methylthio)ethanesulfonate + Methylamine (R09999, EC 2.1.1.249). Catalysed by dimethylamine---corrinoid protein Co-methyltransferase: MMALV_11370; dimethylamine corrinoid protein: MMALV_11380.
3. New starting compound: Trimethylamine => 2-(Methylthio)ethanesulfonate. Trimethylamine + Coenzyme M <=> 2-(Methylthio)ethanesulfonate + Dimethylamine (R09124, EC 2.1.1.250). Catalysed by trimethylamine---corrinoid protein Co-methyltransferase: MMALV_11360; trimethylamine corrinoid protein: MMALV_01160, MMALV_04220, MMALV_04350, MMALV_11310, MMALV_11350.
4. 2-(Methylthio)ethanesulfonate + Coenzyme B => Methane + Coenzyme M 7-mercaptoheptanoylthreonine-phosphate heterodisulfide. Reaction R04541 (MMALV_04000, MMALV_03970, MMALV_03990), as in step 2 of module M00356.
5. Coenzyme M 7-mercaptoheptanoylthreonine-phosphate heterodisulfide => Coenzyme B. Reaction R11931 (MMALV_03030, MMALV_13660, MMALV_13670), as in step 3 of module M00356. Alternatively: Reaction R04540 (MMALV_16610), as in step 3 of module M00356. Alternatively: Reaction R11928 (MMALV_03030, MMALV_13660, MMALV_13670), as in step 3 of module M00356. Alternatively: Reaction R11943 (MMALV_03030, MMALV_13660, MMALV_13670, MMALV_03060, MMALV_03040, MMALV_03050), as in step 3 of module M00356. Alternatively: Reaction R11944 (MMALV_03030, MMALV_13660, MMALV_13670, MMALV_03040), as in step 3 of module M00356.

## Glycolysis (Embden-Meyerhof pathway), glucose => pyruvate (module M00001, partly present)
1. alpha-D-Glucose => alpha-D-Glucose 6-phosphate. Reaction R01786 or R02189 or R09085. No gene is listed for this step.
2. alpha-D-Glucose 6-phosphate <=> D-Fructose 6-phosphate (R13199, EC 5.3.1.9). Catalysed by glucose/mannose-6-phosphate isomerase: MMALV_01010, MMALV_05310.
3. D-Fructose 6-phosphate => D-Fructose 1,6-bisphosphate. Reaction R00756 or R05805. No gene is listed for this step.
4. D-Fructose 1,6-bisphosphate <=> Glycerone phosphate + D-Glyceraldehyde 3-phosphate. Reaction R01068 (MMALV_09940, MMALV_05100), as in step 5 of module M00165.
5. Glycerone phosphate <=> D-Glyceraldehyde 3-phosphate. Reaction R01015 (MMALV_09930), as in step 4 of module M00165.
6. D-Glyceraldehyde 3-phosphate <=> 3-Phospho-D-glyceroyl phosphate. Reaction R01061 (MMALV_15110), as in step 3 of module M00165. Alternatively: Reaction R01063 (MMALV_15110), as in step 3 of module M00165.
7. 3-Phospho-D-glyceroyl phosphate <=> 3-Phospho-D-glycerate. Reaction R01512 (MMALV_15100), as in step 2 of module M00165.
8. 3-Phospho-D-glycerate <=> 2-Phospho-D-glycerate. 2-Phospho-D-glycerate <=> 3-Phospho-D-glycerate (R01518, EC 5.4.2.11, 5.4.2.12). Catalysed by 2,3-bisphosphoglycerate-dependent phosphoglycerate mutase: MMALV_09640; 2,3-bisphosphoglycerate-independent phosphoglycerate mutase: MMALV_04820.
9. 2-Phospho-D-glycerate <=> Phosphoenolpyruvate. 2-Phospho-D-glycerate <=> Phosphoenolpyruvate + H2O (R00658, EC 4.2.1.11). Catalysed by enolase 1/2/3: MMALV_04790.
10. Phosphoenolpyruvate => Pyruvate. Reaction R00200. No gene is listed for this step.

## Serine biosynthesis, glycerate-3P => serine (module M00020, partly present)
1. 3-Phospho-D-glycerate => 3-Phosphonooxypyruvate. 3-Phospho-D-glycerate + NAD+ <=> 3-Phosphonooxypyruvate + NADH + H+ (R01513, EC 1.1.1.95). Catalysed by D-3-phosphoglycerate dehydrogenase / 2-oxoglutarate reductase: MMALV_01650.
2. 3-Phosphonooxypyruvate => O-Phospho-L-serine. Reaction R04173. No gene is listed for this step.
3. O-Phospho-L-serine => L-Serine. O-Phospho-L-serine + H2O <=> L-Serine + Orthophosphate (R00582, EC 3.1.3.3). Catalysed by phosphoserine phosphatase: MMALV_16250.

## Citrate cycle, first carbon oxidation, oxaloacetate => 2-oxoglutarate (module M00010, partly present)
1. Oxaloacetate + Acetyl-CoA <=> Citrate. Reaction R00351. No gene is listed for this step.
2. Citrate => Isocitrate. Citrate <=> cis-Aconitate + H2O (R01325, EC 4.2.1.3). Catalysed by aconitate hydratase A / 2-methylisocitrate dehydratase: MMALV_05560. Then: Isocitrate <=> cis-Aconitate + H2O (R01900, EC 4.2.1.3). Catalysed by aconitate hydratase A / 2-methylisocitrate dehydratase: MMALV_05560. Alternatively: Citrate <=> Isocitrate (R01324, EC 4.2.1.3). Catalysed by aconitate hydratase A / 2-methylisocitrate dehydratase: MMALV_05560.
3. Isocitrate <=> 2-Oxoglutarate. Isocitrate + NAD+ <=> 2-Oxoglutarate + CO2 + NADH + H+ (R00709, EC 1.1.1.41). Catalysed by isocitrate dehydrogenase (NAD+): MMALV_04330, MMALV_05180.

## Further reactions
- Fumarate <=> (S)-Malate. (S)-Malate <=> Fumarate + H2O (R01082, EC 4.2.1.2). Catalysed by fumarate hydratase subunit alpha: Fumarate hydratase class I (MMALV_16770); fumarate hydratase subunit beta: MMALV_16760.
- Acetoacetyl-CoA <=> Acetyl-CoA. 2 Acetyl-CoA <=> CoA + Acetoacetyl-CoA (R00238, EC 2.3.1.9). Catalysed by acetyl-CoA C-acetyltransferase: MMALV_05620, MMALV_16940.
- Acetyl-CoA <=> Pyruvate. 2 Reduced ferredoxin + Acetyl-CoA + CO2 + 2 H+ <=> 2 Oxidized ferredoxin + Pyruvate + CoA (R01196, EC 1.2.7.1). Catalysed by pyruvate ferredoxin oxidoreductase alpha subunit: MMALV_12090; pyruvate ferredoxin oxidoreductase beta subunit: MMALV_12080; pyruvate ferredoxin oxidoreductase delta subunit: MMALV_12100; pyruvate ferredoxin oxidoreductase gamma subunit: MMALV_12110.
- Pyruvate => Phosphoenolpyruvate. ATP + Pyruvate + H2O <=> AMP + Phosphoenolpyruvate + Orthophosphate (R00199, EC 2.7.9.2). Catalysed by pyruvate, water dikinase: MMALV_12140.
- D-Ribulose 1,5-bisphosphate => 2-Phosphoglycolate + 3-Phospho-D-glycerate. D-Ribulose 1,5-bisphosphate + Oxygen <=> 3-Phospho-D-glycerate + 2-Phosphoglycolate (R03140, EC 4.1.1.39). Catalysed by ribulose-bisphosphate carboxylase large chain: MMALV_01870.
- Hydrogen peroxide => Oxygen. 2 Hydrogen peroxide <=> Oxygen + 2 H2O (R00009, EC 1.11.1.6). Catalysed by catalase: MMALV_03760.
- Glycine => L-Serine. 5,10-Methylenetetrahydrofolate + Glycine + H2O <=> Tetrahydrofolate + L-Serine (R00945, EC 2.1.2.1). Catalysed by glycine hydroxymethyltransferase: MMALV_10170.
- (S)-Malate <=> Pyruvate. (S)-Malate + NAD+ <=> Pyruvate + CO2 + NADH + H+ (R00214, EC 1.1.1.38). Catalysed by malate dehydrogenase (oxaloacetate-decarboxylating): MMALV_00650.
- Formate + Tetrahydrofolate => 10-Formyltetrahydrofolate. Tetrahydrofolate + Formate + ATP <=> ADP + Orthophosphate + 10-Formyltetrahydrofolate (R00943, EC 6.3.4.3). Catalysed by formate--tetrahydrofolate ligase: MMALV_10510.
- 10-Formyltetrahydrofolate => 5,10-Methenyltetrahydrofolate. 5,10-Methenyltetrahydrofolate + H2O <=> 10-Formyltetrahydrofolate + H+ (R01655, EC 3.5.4.9). Catalysed by methylenetetrahydrofolate dehydrogenase (NADP+) / methenyltetrahydrofolate cyclohydrolase: MMALV_01900.
- 5,10-Methenyltetrahydrofolate => 5,10-Methylenetetrahydrofolate. 5,10-Methylenetetrahydrofolate + NADP+ <=> 5,10-Methenyltetrahydrofolate + NADPH (R01220, EC 1.5.1.5). Catalysed by methylenetetrahydrofolate dehydrogenase (NADP+) / methenyltetrahydrofolate cyclohydrolase: MMALV_01900.
- Fumarate <=> Succinate. Fumarate + Coenzyme M + Coenzyme B <=> Succinate + Coenzyme M 7-mercaptoheptanoylthreonine-phosphate heterodisulfide (R10660, EC 1.3.4.1). Catalysed by fumarate reductase (CoM/CoB) subunit B: MMALV_14890.
- D-Ribose 5-phosphate <=> 5-Phospho-alpha-D-ribose 1-diphosphate. ATP + D-Ribose 5-phosphate <=> AMP + 5-Phospho-alpha-D-ribose 1-diphosphate (R01049, EC 2.7.6.1). Catalysed by ribose-phosphate pyrophosphokinase: MMALV_01410.
- (Z)-But-2-ene-1,2,3-tricarboxylate <=> (2S,3R)-3-Hydroxybutane-1,2,3-tricarboxylate. (2S,3R)-3-Hydroxybutane-1,2,3-tricarboxylate <=> (Z)-But-2-ene-1,2,3-tricarboxylate + H2O (R04425, EC 4.2.1.99). Catalysed by aconitate hydratase A / 2-methylisocitrate dehydratase: MMALV_05560.
- alpha-D-Glucose 6-phosphate <=> beta-D-Fructose 6-phosphate (R02740, EC 5.3.1.9). Catalysed by glucose/mannose-6-phosphate isomerase: MMALV_01010, MMALV_05310.

## Modules complete in this genome
- Cysteine biosynthesis, serine => cysteine (M00021)
- Methanogenesis, methanol => methane (M00356)
- PRPP biosynthesis, ribose-5P => PRPP (M00005)
- Pentose phosphate pathway, non-oxidative phase, fructose-6P => ribose-5P (M00007)
- Pentose phosphate pathway, archaea, fructose-6P => ribose-5P (M00580)
- Pyruvate oxidation, pyruvate => acetyl-CoA (M00307)
